Cardiolipin Biosynthesis CL(10:0/14:0/i-24:0/i-24:0) (SMP0177802)

Organism: Homo sapiens
Category: Metabolite Pathway / Metabolic

Summary
Cardiolipin (CL) is an important component of the inner mitochondrial membrane where it constitutes about 20% of the total lipid composition. It is essential for the optimal function of numerous enzymes that are involved in mitochondrial energy metabolism (Wikipedia). Cardiolipin biosynthesis occurs mainly in the mitochondria, but there also exists an alternative synthesis route for CDP-diacylglycerol that takes place in the endoplasmic reticulum. This second route may supplement this pathway. All membrane-localized enzymes are coloured dark green in the image. First, dihydroxyacetone phosphate (or glycerone phosphate) from glycolysis is used by the cytosolic enzyme glycerol-3-phosphate dehydrogenase [NAD(+)] to synthesize sn-glycerol 3-phosphate. Second, the mitochondrial outer membrane enzyme glycerol-3-phosphate acyltransferase esterifies an acyl-group to the sn-1 position of sn-glycerol 3-phosphate to form 1-acyl-sn-glycerol 3-phosphate (lysophosphatidic acid or LPA). Third, the enzyme 1-acyl-sn-glycerol-3-phosphate acyltransferase converts LPA into phosphatidic acid (PA or 1,2-diacyl-sn-glycerol 3-phosphate) by esterifying an acyl-group to the sn-2 position of the glycerol backbone. PA is then transferred to the inner mitochondrial membrane to continue cardiolipin synthesis. Fourth, magnesium-dependent phosphatidate cytidylyltransferase catalyzes the conversion of PA into CDP-diacylglycerol. Fifth, CDP-diacylglycerol--glycerol-3-phosphate 3-phosphatidyltransferase synthesizes phosphatidylglycerophosphate (PGP). Sixth, phosphatidylglycerophosphatase and protein-tyrosine phosphatase dephosphorylates PGP to form phosphatidylglycerol (PG). Last, cardiolipin synthase catalyzes the synthesis of cardiolipin by transferring a phosphatidyl group from a second CDP-diacylglycerol to PG. It requires a divalent metal cation cofactor.

Reactions among these elements
1. Dihydroxyacetone phosphate + NADH => Glycerol 3-phosphate + NAD; enzyme: Glycerol-3-phosphate dehydrogenase [NAD(+)], cytoplasmic (GPD1)
2. Decanoyl-CoA + Glycerol 3-phosphate => Coenzyme A + LysoPA(10:0/0:0); enzyme: Glycerol-3-phosphate acyltransferase (GPAM), glycerol-3-phosphate acyltransferase
3. LysoPA(10:0/0:0) + Tetradecanoyl-CoA  => Coenzyme A + PA(10:0/14:0); enzyme: 1-Acyl-sn-glycerol-3-phosphate acyltransferase epsilon

Proteins
Glycerol-3-phosphate dehydrogenase [NAD(+)], cytoplasmic (GPD1, P21695); 1-Acyl-sn-glycerol-3-phosphate acyltransferase epsilon (AGPAT5, Q9NUQ2); Phosphatidate cytidylyltransferase 2 (CDS2, O95674); CDP-diacylglycerol--glycerol-3-phosphate 3-phosphatidyltransferase, mitochondrial (PGS1, Q32NB8); Phosphatidylglycerophosphatase and protein-tyrosine phosphatase 1 (PTPMT1, Q8WUK0); Cardiolipin synthase (CRLS1, Q9UJA2); Glycerol-3-phosphate acyltransferase

Genes in the diagram
GPAM

Metabolites
CDP-DG(10:0/14:0); CDP-DG(i-24:0/i-24:0); Coenzyme A; Cytidine monophosphate; Cytidine triphosphate; Decanoyl-CoA; Dihydroxyacetone phosphate; Glycerol 3-phosphate; Hydrogen Ion; LysoPA(10:0/0:0); NAD; NADH; PA(10:0/14:0); PG(16:0/16:0); PGP(10:0/14:0); Phosphate; Pyrophosphate; Tetradecanoyl-CoA ; Water

References
PMID 16678169, PMID 21173190, PMID 22409430, PMID 18238778, PMID 16460752, PMID 24549054, PMID 7772607, PMID 14702039, PMID 17974005